One subsystem of EMBL GEMs Bacteroides coprocola DSM 17136, a genome-scale metabolic model of Bacteroides coprocola DSM 17136: 12 reactions and 5 genes.
The model file names no subsystems; reactions are grouped by the subsystem or pathway that their identifiers have in BiGG, VMH, KEGG or MetaCyc, so a group may be only a fragment of its pathway.

reaction | equation | compartment | EC | gene rule | PMID
Murein D,D-carboxypeptidase (murein5p3p) (periplasm) | H2O + Two linked disacharide pentapeptide and tripeptide murein units (uncrosslinked, middle of chain) -> D-Alanine + Two linked disacharide tetrapeptide and tripeptide murein units (uncrosslinked, middle of chain) | periplasm | 3.4.16.4 | dacB | -
Murein L,D-carboxypeptidase (murein4p3p) (periplasm) | H2O + Two linked disacharide tetrapeptide and tripeptide murein units (uncrosslinked, middle of chain) -> D-Alanine + Two linked disacharide tripeptide murein units (uncrosslinked, middle of chain) | periplasm | 3.4.17.13 | - | -
Murein polymerizing transglycosylase | 2 Undecaprenyl-diphospho-N-acetylmuramoyl-(N-acetylglucosamine)-L-ala-D-glu-meso-2,6-diaminopimeloyl-D-ala-D-ala [cytosol] -> 2 H+ [cytosol] + 2 Undecaprenyl diphosphate [cytosol] + Two linked disacharide pentapeptide murein units (uncrosslinked, middle of chain) [periplasm] | several | - | WP_007569676.1 or WP_007569925.1 | -
Murein crosslinking transpeptidase 1A:(A2pm->D-ala) (periplasm) | Two linked disacharide pentapeptide murein units (uncrosslinked, middle of chain) -> D-Alanine + Two disacharide linked murein units, pentapeptide crosslinked tetrapeptide (A2pm->D-ala) (middle of chain) | periplasm | - | WP_007565284.1 | -
Murein D,D-carboxypeptidase (murein5px4p) (periplasm) | H2O + Two disacharide linked murein units, pentapeptide crosslinked tetrapeptide (A2pm->D-ala) (middle of chain) -> D-Alanine + Two disacharide linked murein units, tetrapeptide corsslinked tetrapeptide (A2pm->D-ala) (middle of chain) | periplasm | 3.4.16.4 | dacB | -
Murein crosslinking transpeptidase 1B:(A2pm->A2pm) (periplasm) | Two linked disacharide pentapeptide murein units (uncrosslinked, middle of chain) -> D-Alanyl-D-alanine + Two disacharide linked murein units, pentapeptide corsslinked tripeptide (A2pm->A2pm) (middle of chain) | periplasm | - | WP_007565284.1 | -
Murein D,D-carboxypeptidase (murein5p5p) (periplasm) | H2O + Two linked disacharide pentapeptide murein units (uncrosslinked, middle of chain) -> D-Alanine + Two linked disacharide pentapeptide and tetrapeptide murein units (uncrosslinked, middle of chain) | periplasm | 3.4.16.4 | dacB | -
Murein D,D-carboxypeptidase (murein5p4p) (periplasm) | H2O + Two linked disacharide pentapeptide and tetrapeptide murein units (uncrosslinked, middle of chain) -> D-Alanine + Two linked disacharide tetrapeptide murein units (uncrosslinked, middle of chain) | periplasm | 3.4.16.4 | dacB | -
Murein L,D-carboxypeptidase (murein4p4p) (periplasm) | H2O + Two linked disacharide tetrapeptide murein units (uncrosslinked, middle of chain) -> D-Alanine + Two linked disacharide tetrapeptide and tripeptide murein units (uncrosslinked, middle of chain) | periplasm | 3.4.17.13 | - | -
Murein polymerizing transglycosylase 2 (three linked units) | Undecaprenyl-diphospho-N-acetylmuramoyl-(N-acetylglucosamine)-L-ala-D-glu-meso-2,6-diaminopimeloyl-D-ala-D-ala [cytosol] + Two linked disacharide pentapeptide murein units (uncrosslinked, middle of chain) [periplasm] -> H+ [cytosol] + Undecaprenyl diphosphate [cytosol] + Three linked disacharide pentapeptide murein units (uncrosslinked, middle of chain) [periplasm] | several | - | WP_007571487.1 | -
Murein crosslinking transpeptidase 1A:(A2pm->D-ala) (periplasm) | Three linked disacharide pentapeptide murein units (uncrosslinked, middle of chain) -> 2 D-Alanine + Three disacharide linked murein units (pentapeptide crosslinked tetrapeptide (A2pm->D-ala) tetrapeptide corsslinked tetrapeptide (A2pm->D-ala)) (middle of chain) | periplasm | - | WP_007565284.1 | -
Murein D,D-carboxypeptidase (murein5px4px4p) (periplasm) | H2O + Three disacharide linked murein units (pentapeptide crosslinked tetrapeptide (A2pm->D-ala) tetrapeptide corsslinked tetrapeptide (A2pm->D-ala)) (middle of chain) -> D-Alanine + Three disacharide linked murein units (tetrapeptide crosslinked tetrapeptide (A2pm->D-ala) & tetrapeptide corsslinked tetrapeptide (A2pm->D-ala)) (middle of chain) | periplasm | 3.4.16.4 | dacB | -

Genes: WP_007565284.1, dacB, WP_007569676.1, WP_007569925.1, WP_007571487.1

Subsystem: Murein Biosynthesis